One subsystem of Phenylobacterium-zucineum (paromita98/RECONSTRUCTION-OF-GENOME-SCALE-METABOLIC-MODEL), a genome-scale metabolic model of Phenylobacterium zucineum: 11 reactions and 1 gene.

- ATP + CoA + Cholate → AMP + PPi + Choloyl-CoA in the cytosol. Cholate:CoA ligase (AMP-forming) (EC 6.2.1.7, 6.2.1.29), encoded by NC_011144_1_2889824_2888418.
- ATP + CoA + Chenodiol → AMP + PPi + Chenodeoxycholoyl-CoA in the cytosol. Chenodeoxycholate:CoA ligase (AMP-forming) (EC 6.2.1.7, 6.2.1.29), encoded by NC_011144_1_2889824_2888418.
- NAD + Lithocholate ⇌ H+ + NADH + 3-Oxo-5beta-cholanate in the cytosol. 3alpha-Hydroxy-5beta-cholanate:NAD+ oxidoreductase (EC 1.1.1.52), no gene assigned.
- ATP + CoA + 3alpha,7alpha-Dihydroxy-5beta-cholestanate → AMP + PPi + 3alpha,7alpha-Dihydroxy-5beta-cholestanoyl-CoA in the cytosol. 3alpha,7alpha-Dihydroxy-5beta-cholestanate:CoA ligase (AMP-forming) (EC 6.2.1.7, 6.2.1.29), encoded by NC_011144_1_2889824_2888418.
- ATP + CoA + 3alpha,7alpha,12alpha-Trihydroxy-5beta-cholestanate → AMP + PPi + 3alpha,7alpha,12alpha-Trihydroxy-5beta-cholestanoyl-CoA in the cytosol. 3alpha,7alpha,12alpha-Trihydroxy-5beta-cholestanate:CoA ligase (AMP-forming) (EC 6.2.1.7, 6.2.1.29), encoded by NC_011144_1_2889824_2888418.
- 3 H+ + ATP + CoA + 3alpha,7alpha-Dihydroxy-5beta-cholestanate → AMP + PPi + (25R)-3alpha,7alpha-Dihydroxy-5beta-cholestanoyl-CoA in the cytosol. 3alpha,7alpha-dihydroxy-5beta-cholestanate:CoA ligase (AMP-forming) (EC 6.2.1.7, 6.2.1.29), encoded by NC_011144_1_2889824_2888418.
- ATP + CoA + 3alpha,7alpha,12alpha-Trihydroxy-5beta-cholestanate → AMP + PPi + (25R)-3alpha,7alpha,12alpha-Trihydroxy-5beta-cholestan-26-oyl-CoA in the cytosol. 3alpha,7alpha,12alpha-trihydroxy-5beta-cholestanoate:CoA ligase(AMP-forming) (EC 6.2.1.7, 6.2.1.29), encoded by NC_011144_1_2889824_2888418.
- 3 H+ + ATP + CoA + 3alpha,7alpha,12alpha-Trihydroxy-5beta-cholestanate → AMP + PPi + (25S)-3alpha,7alpha,12alpha-Trihydroxy-5beta-cholestan-26-oyl-CoA in the cytosol. 3alpha,7alpha,12alpha-Trihydroxy-5beta-cholestanate:CoA ligase (AMP-forming) (EC 6.2.1.7, 6.2.1.29), encoded by NC_011144_1_2889824_2888418.
- NAD + Cholate ⇌ H+ + NADH + (5beta,7alpha,12alpha)-7,12-dihydroxy-3-oxocholan-24-oate in the cytosol. 3,7,12-trioxo-5beta-cholanate dehydrogenase (EC 1.1.1.52), no gene assigned.
- NAD + Deoxycholate ⇌ H+ + NADH + (5beta,12alpha)-12-hydroxy-3-oxocholan-24-oate in the cytosol. 3alpha-hydroxycholanate dehydrogenase (NAD+) utilizing DCA, no gene assigned.
- NAD [cytosol] + Cholate [extracellular space] ⇌ H+ [cytosol] + NADH [cytosol] + (5beta,7alpha,12alpha)-7,12-dihydroxy-3-oxocholan-24-oate [extracellular space]. 3-alpha hydroxysteroid dehydrogenase, NAD+ dependent (EC 1.1.1.52), no gene assigned.

Subsystem: bile acid 7beta-dehydroxylation